BiGGr 562_58214: Transport, Outer Membrane
Organism: Escherichia coli (genome 562.58214)
39 reactions and 21 genes.
The model file names no subsystems; reactions are grouped by the subsystem or pathway that their identifiers have in BiGG, VMH, KEGG or MetaCyc, so a group may be only a fragment of its pathway.

- guanine [extracellular space] <-> guanine [periplasm]. Guanine transport via diffusion (extracellular to periplasm), encoded by FOMECMBE_01717.
- inosine [extracellular space] <-> inosine [periplasm]. inosine transport via diffusion (extracellular to periplasm), encoded by FOMECMBE_01717.
- maltose [extracellular space] -> maltose [periplasm]. maltoseMaltotriose transport via diffusion (extracellular to periplasm) irreversible, encoded by FOMECMBE_02539.
- 2'-deoxyuridine [extracellular space] <-> 2'-deoxyuridine [periplasm]. deoxyuridine transport via diffusion (extracellular to periplasm), encoded by FOMECMBE_01717.
- aerobactinate(3-) [periplasm] + hydron [periplasm] -> aerobactinate(3-) [extracellular space] + hydron [cytosol]. aerobactin secretion (to extracellular), no gene assigned.
- uridine [extracellular space] <-> uridine [periplasm]. uridine transport via diffusion (extracellular to periplasm), encoded by FOMECMBE_01717.
- ferroheme b(2-) [periplasm] -> ferroheme b(2-) [extracellular space]. protoheme transport irreversible out via diffusion (periplasm to extracellular), no gene assigned.
- dodecanoate [extracellular space] -> dodecanoate [periplasm]. Fatty acid (dodecanoate) transport via facilitated irreversible diffusion (extracellular to periplasm), encoded by FOMECMBE_04281.
- tetradecanoate [extracellular space] -> tetradecanoate [periplasm]. Tetradecanoate transport via facilitated irreversible diffusion (extracellular to periplasm), encoded by FOMECMBE_04281.
- hexadecanoate [extracellular space] -> hexadecanoate [periplasm]. Hexadecanoate transport via facilitated irreversible diffusion (extracellular to periplasm), encoded by FOMECMBE_04281.
- octadecanoate [extracellular space] -> octadecanoate [periplasm]. Octadecanoate transport via facilitated irreversible diffusion (extracellular to periplasm), encoded by FOMECMBE_04281.
- oleate [extracellular space] -> oleate [periplasm]. Octadecenoate (n-C18:1) transport via facilitated irreversible diffusion (extracellular to periplasm), encoded by FOMECMBE_04281.
- adenosine [extracellular space] <-> adenosine [periplasm]. adenosine transport via diffusion (extracellular to periplasm), encoded by FOMECMBE_01717.
- 2'-deoxyadenosine [extracellular space] <-> 2'-deoxyadenosine [periplasm]. deoxyadenosine transport via diffusion (extracellular to periplasm), encoded by FOMECMBE_01717.
- 2'-deoxycytidine [extracellular space] <-> 2'-deoxycytidine [periplasm]. deoxycytidine transport via diffusion (extracellular to periplasm), encoded by FOMECMBE_01717.
- N-acetyl-beta-neuraminate [extracellular space] <-> N-acetyl-beta-neuraminate [periplasm]. N-acetylneuraminate transport via diffusion (extracellular to periplasm), encoded by FOMECMBE_02296 or FOMECMBE_01149 or FOMECMBE_04408.
- copper(1+) [cytosol] + hydron [extracellular space] -> copper(1+) [extracellular space] + hydron [cytosol]. copper transport out via proton antiport, encoded by FOMECMBE_01516 and FOMECMBE_01514 and FOMECMBE_01515 and FOMECMBE_01513.
- myristoleate [extracellular space] -> myristoleate [periplasm]. Tetradecenoate transport via facilitated irreversible diffusion (extracellular to periplasm), encoded by FOMECMBE_04281.
- palmitoleate [extracellular space] -> palmitoleate [periplasm]. Hexadecenoate transport via facilitated irreversible diffusion (extracellular to periplasm), encoded by FOMECMBE_04281.
- myo-inositol hexakisphosphate(12-) [extracellular space] -> myo-inositol hexakisphosphate(12-) [periplasm]. myo-inositol phosphate transport via diffusion (extracellular to periplasm), no gene assigned.
- chloramphenicol [periplasm] + hydron [periplasm] -> chloramphenicol [extracellular space] + hydron [cytosol]. Chloramphenicol transport via TolC system, encoded by (FOMECMBE_01662 and FOMECMBE_03562 and FOMECMBE_04183) or (FOMECMBE_01662 and FOMECMBE_03562 and FOMECMBE_01663).
- hydron [periplasm] + minocycline zwitterion [periplasm] -> hydron [cytosol] + minocycline zwitterion [extracellular space]. Minocycline transport via TolC system, encoded by (FOMECMBE_01662 and FOMECMBE_03562 and FOMECMBE_04183) or (FOMECMBE_01662 and FOMECMBE_03562 and FOMECMBE_01663).
- doxorubicin [periplasm] + hydron [periplasm] -> doxorubicin [extracellular space] + hydron [cytosol]. Doxorubicin transport via TolC system, encoded by (FOMECMBE_01662 and FOMECMBE_03562 and FOMECMBE_01663) or (FOMECMBE_01662 and FOMECMBE_03562 and FOMECMBE_04183).
- hydron [periplasm] + tetracycline zwitterion [periplasm] -> hydron [cytosol] + tetracycline zwitterion [extracellular space]. Tetracycline transport via TolC system, encoded by (FOMECMBE_01662 and FOMECMBE_03562 and FOMECMBE_04183) or (FOMECMBE_01662 and FOMECMBE_03562 and FOMECMBE_01663).
- methane [extracellular space] <-> methane [periplasm]. Methane Transport(extracellular via diffusion), no gene assigned.
- 2-deoxy-D-glucopyranose [extracellular space] <-> 2-deoxy-D-glucopyranose [periplasm]. 2-Deoxy-D-glucose transport via diffusion (extracellular), encoded by FOMECMBE_00690 or FOMECMBE_01866 or FOMECMBE_04408 or FOMECMBE_01149.
- cob(I)alamin(1-) [extracellular space] + hydron [periplasm] -> cob(I)alamin(1-) [periplasm] + hydron [cytosol]. Cob(1)alamin transport via ton system (extermal), encoded by FOMECMBE_00791 and FOMECMBE_03593 and FOMECMBE_03592 and FOMECMBE_02624.
- cobinamide [extracellular space] + hydron [periplasm] -> cobinamide [periplasm] + hydron [cytosol]. Cobinamide transport via ton system (extermal), encoded by FOMECMBE_00791 and FOMECMBE_03593 and FOMECMBE_03592 and FOMECMBE_02624.
- (2R,4S)-2-methyltetrahydrofuran-2,3,3,4-tetrol [extracellular space] <-> (2R,4S)-2-methyltetrahydrofuran-2,3,3,4-tetrol [periplasm]. Ai2 transport, outer membrane, encoded by FOMECMBE_04408 or FOMECMBE_01149 or FOMECMBE_01866 or FOMECMBE_00690.
- caesium(1+) [extracellular space] <-> caesium(1+) [periplasm]. cesium transport via diffusion, encoded by FOMECMBE_01149 or FOMECMBE_04408 or FOMECMBE_01866 or FOMECMBE_00690.
- cobamamide [extracellular space] + hydron [periplasm] -> cobamamide [periplasm] + hydron [cytosol]. Adenosylcobalimin transport via ton system (extermal), encoded by FOMECMBE_00791 and FOMECMBE_03593 and FOMECMBE_03592 and FOMECMBE_02624.
- methylphosphonate(1-) [extracellular space] <-> methylphosphonate(1-) [periplasm]. methylphosphonic acid transport via diffusion (extracellular to periplasm), encoded by FOMECMBE_01149 or FOMECMBE_01866 or FOMECMBE_04408 or FOMECMBE_00690.
- N-(4-aminobenzoyl)-L-glutamate [extracellular space] <-> N-(4-aminobenzoyl)-L-glutamate [periplasm]. p-aminobenzoyl glutamate transport via diffusion (extracellular to periplasm), encoded by FOMECMBE_01866 or FOMECMBE_00690 or FOMECMBE_04408 or FOMECMBE_01149.
- 3-sulfopropanediol(1-) [extracellular space] <-> 3-sulfopropanediol(1-) [periplasm]. 2,3-dihydroxypropane 1-sulfonate transport via diffusion, encoded by GAP.
- 6-sulfo-alpha-D-quinovose(1-) [extracellular space] <-> 6-sulfo-alpha-D-quinovose(1-) [periplasm]. sulphoquinovose transport via diffusion, encoded by GAP.
- hydron [periplasm] + novobiocin [periplasm] -> hydron [cytosol] + novobiocin [extracellular space]. Novobiocin transport via TolC system, encoded by (FOMECMBE_01662 and FOMECMBE_03562 and FOMECMBE_04183) or (FOMECMBE_01662 and FOMECMBE_03562 and FOMECMBE_01663).
- novobiocin [extracellular space] <-> novobiocin [periplasm]. Novobiocin transport via diffusion (extracellular to periplasm), spontaneous (no gene).
- hydron [periplasm] + rifampicin [periplasm] -> hydron [cytosol] + rifampicin [extracellular space]. Rifampin transport via TolC system, encoded by (FOMECMBE_01662 and FOMECMBE_03562 and FOMECMBE_01663) or (FOMECMBE_01662 and FOMECMBE_03562 and FOMECMBE_04183).
- rifampicin [extracellular space] <-> rifampicin [periplasm]. Rifampin transport via diffusion (extracellular to periplasm), spontaneous (no gene).

Genes: FOMECMBE_01717, FOMECMBE_02539, FOMECMBE_04281, FOMECMBE_02296, FOMECMBE_01149, FOMECMBE_04408, FOMECMBE_01516, FOMECMBE_01514, FOMECMBE_01515, FOMECMBE_01513, FOMECMBE_01662, FOMECMBE_03562, FOMECMBE_04183, FOMECMBE_01663, FOMECMBE_00690, FOMECMBE_01866, FOMECMBE_00791, FOMECMBE_03593, FOMECMBE_03592, FOMECMBE_02624, GAP